One subsystem of 293387.0 (lanl/friendlyNets), a genome-scale metabolic model of Bacillus altitudinis: 11 reactions and 9 genes.
The model file names no subsystems; reactions are grouped by the subsystem or pathway that their identifiers have in BiGG, VMH, KEGG or MetaCyc, so a group may be only a fragment of its pathway.

- Octanoyl-CoA + FAD + H+ <-> (2E)-Octenoyl-CoA + FADH2 in the cytosol. Octanoyl-CoA:oxygen 2-oxidoreductase (EC 1.3.3.6, 1.3.99.-, 1.3.99.13), encoded by WP_048003297.1 or WP_017368220.1 or WP_081114223.1.
- NAD + (S)-3-Hydroxybutyryl-CoA <-> NADH + H+ + Acetoacetyl-CoA in the cytosol. (S)-3-Hydroxybutanoyl-CoA:NAD+ oxidoreductase (EC 1.1.1.211, 1.1.1.35), encoded by WP_098680604.1 or ID12_RS17460 [WP_017358245.1] or WP_080688154.1 or WP_046343707.1.
- 2 Acetyl-CoA <-> CoA + Acetoacetyl-CoA in the cytosol. Acetyl-CoA:acetyl-CoA C-acetyltransferase (EC 2.3.1.9), encoded by ID12_RS16805 [WP_046344993.1] or ID12_RS16805 [WP_046344993.1] or WP_079919287.1.
- Lauroyl-CoA + FAD + H+ <-> (2E)-Dodecenoyl-CoA + FADH2 in the cytosol. Lauroyl-CoA:(acceptor) 2,3-oxidoreductase (EC 1.3.3.6, 1.3.99.-, 1.3.99.13), encoded by WP_048003297.1 or WP_017368220.1 or WP_081114223.1.
- Decanoyl-CoA + FAD + H+ <-> FADH2 + (2E)-Decenoyl-CoA in the cytosol. Decanoyl-CoA:(acceptor) 2,3-oxidoreductase (EC 1.3.3.6, 1.3.99.-, 1.3.99.13), encoded by WP_048003297.1 or WP_017368220.1 or WP_081114223.1.
- Glutaryl-CoA + FAD + H+ -> Crotonyl-CoA + CO2 + FADH2 in the cytosol. Glutaryl-CoA:(acceptor) 2,3-oxidoreductase (decarboxylating) (EC 1.3.99.7), encoded by WP_048003297.1.
- Crotonyl-CoA + FADH2 -> FAD + H+ + Butyryl-CoA in the cytosol. Butanoyl-CoA:oxygen 2-oxidoreductase (EC 1.3.3.6, 1.3.8.1, 1.3.99.-), encoded by WP_048003297.1 or WP_017368220.1 or WP_081114223.1.
- (S)-3-Hydroxybutyryl-CoA <-> H2O + Crotonyl-CoA in the cytosol. (S)-3-Hydroxybutanoyl-CoA hydro-lyase (EC 4.2.1.-, 4.2.1.17, 4.2.1.55), encoded by ID12_RS17460 [WP_017358245.1] or WP_080688154.1 or WP_046343707.1.
- FAD + H+ + Myristoyl-CoA <-> (2E)-Tetradecenoyl-CoA + FADH2 in the cytosol. Tetradecanoyl-CoA:(acceptor) 2,3-oxidoreductase (EC 1.3.3.6, 1.3.99.-, 1.3.99.13), encoded by WP_048003297.1.
- FAD + H+ + Palmitoyl-CoA <-> FADH2 + (2E)-Hexadecenoyl-CoA in the cytosol. Palmitoyl-CoA:oxygen 2-oxidoreductase (EC 1.3.3.6, 1.3.8.9, 1.3.99.-), encoded by WP_048003297.1 or WP_017368220.1 or WP_081114223.1.
- FAD + H+ + Hexanoyl-CoA <-> (2E)-Hexenoyl-CoA + FADH2 in the cytosol. Hexanoyl-CoA:(acceptor) 2,3-oxidoreductase (EC 1.3.3.6, 1.3.8.1, 1.3.99.-), encoded by WP_048003297.1 or WP_017368220.1 or WP_081114223.1.

Subsystem: Fatty Acid Degradation